One subsystem of Path2Models BMID000000141067, a genome-scale metabolic model of Actinoplanes missouriensis (strain ATCC 14538 / DSM 43046 / CBS 188.64 / JCM 3121 / NCIMB 12654 / NBRC 102363 / 431): 2 reactions and 1 gene.
The model assigns no subsystems; reactions are grouped by the KEGG pathway of their KEGG reaction, so a group may be only a fragment of its pathway. Arrows are two-way because the pipeline did not curate directions.

reaction | equation | compartment | EC | gene rule | PMID
3alpha,7alpha-dihydroxy-5beta-cholestanoyl-CoA 25-epimerase | (25R)-3alpha,7alpha-dihydroxy-5beta-cholestan-26-oyl-CoA(4-) <-> (25S)-3α,7α-dihydroxy-5β-cholestanoyl-CoA | intracellular | 5.1.99.4 | AMIS_37980 | -
3alpha,7alpha,12alpha-trihydroxy-5beta-cholestan-26-oyl-CoA 25-epimerase | (25R)-3alpha,7alpha,12alpha-trihydroxy-5beta-cholestan-26-oyl-CoA(4-) <-> (25S)-3α,7α,12α-trihydroxy-5β-cholestanoyl-CoA | intracellular | 5.1.99.4 | AMIS_37980 | -

Subsystem: Primary bile acid biosynthesis